A KEGG organism pathway
Organism: Vibrio sp. VB16 (Prokaryotes > Bacteria > other Gammaproteobacteria > Vibrio)
The steps and any description are KEGG's general ones. This genome's genes are matched to them by orthology.
Only part of this genome's gene assignments is listed here.

[Reactions]
Crotonoyl-CoA => (S)-3-Hydroxybutanoyl-CoA. (S)-3-Hydroxybutanoyl-CoA <=> Crotonoyl-CoA + H2O (R03026, EC 4.2.1.17). Catalysed by 3-hydroxyacyl-CoA dehydrogenase / enoyl-CoA hydratase / 3-hydroxybutyryl-CoA epimerase / enoyl-CoA isomerase: fadB (IUZ65_000100).
(S)-3-Hydroxybutanoyl-CoA <=> Acetoacetyl-CoA. (S)-3-Hydroxybutanoyl-CoA + NAD+ <=> Acetoacetyl-CoA + NADH + H+ (R01975, EC 1.1.1.35). Catalysed by 3-hydroxyacyl-CoA dehydrogenase / enoyl-CoA hydratase / 3-hydroxybutyryl-CoA epimerase / enoyl-CoA isomerase: fadB.
[Dihydrolipoyllysine-residue succinyltransferase] S-glutaryldihydrolipoyllysine => Glutaryl-CoA. Glutaryl-CoA + Enzyme N6-(dihydrolipoyl)lysine <=> CoA + [Dihydrolipoyllysine-residue succinyltransferase] S-glutaryldihydrolipoyllysine (R02571, EC 2.3.1.61). Catalysed by 2-oxoglutarate dehydrogenase E2 component (dihydrolipoamide succinyltransferase): odhB (IUZ65_004340).

The pathway described above: Lysine degradation - Vibrio sp. VB16
KEGG pathway viv00310
Class: Metabolism > Amino acid metabolism
